One subsystem of GCA_051201525.1 (dienerlab/2026_strain_course), a genome-scale metabolic model of an organism or community that the file does not name: 3 reactions and 3 genes.

1. 3-Dehydroquinate hydro-lyase, EC 4.2.1.10
   5-Dehydroquinate → H2O + 3-Dehydroshikimate  (cytosol)
   Genes: CP170812_1_2
   KEGG R03084; MetaNetX MNXR97449

2. Phosphoenolpyruvate:3-phosphoshikimate 5-O-(1-carboxyvinyl)-transferase, EC 2.5.1.19
   Phosphoenolpyruvate + 3-phosphoshikimate ⇌ Phosphate + 5-O--1-Carboxyvinyl-3-phosphoshikimate  (cytosol)
   Genes: CP170812_1_482
   KEGG R03460; MetaNetX MNXR103226

3. 5-O-(1-Carboxyvinyl)-3-phosphoshikimate phosphate-lyase (chorismate-forming), EC 4.2.3.5
   5-O--1-Carboxyvinyl-3-phosphoshikimate → Phosphate + Chorismate  (cytosol)
   Genes: CP170812_1_478
   KEGG R01714; MetaNetX MNXR96709

Subsystem: chorismate biosynthesis from 3-dehydroquinate